Blood Group Biosynthesis in Homo sapiens
Subsystem of starting_model (opencobra/cobratoolbox), a genome-scale metabolic model of Homo sapiens. It holds 46 reactions and 11 genes.

reaction | equation | compartment | EC | gene rule | PMID
UDP-GlcNAc:betaGal beta-1,3-N-acetylglucosaminyltransferase 5 | galactosyl glucosyl ceramide + UDP-N-acetyl-D-glucosamine => H+ + UDP + N-acetyl-beta-D-glucosaminyl-(1->3)-beta-D-galactosyl-(1->4)-beta-D-glucosylceramide | Golgi apparatus | - | B3GNT5 | -
Beta galactosyltransferase | UDPgalactose + N-acetyl-beta-D-glucosaminyl-(1->3)-beta-D-galactosyl-(1->4)-beta-D-glucosylceramide => H+ + UDP + Lc4Cer | Golgi apparatus | - | - | -
Galactoside 2-alpha-L-fucosyltransferase 1 | Lc4Cer + GDP-L-fucose => H+ + Type IH glycolipid + GDP | Golgi apparatus | 2.4.1.69 | FUT1 | -
ABO blood group (transferase A, alpha 1-3-N-acetylgalactosaminyltransferase; transferase B, alpha 1-3-galactosyltransferase) | Type IH glycolipid + UDP-N-acetyl-D-galactosamine => H+ + UDP + Type IA glycolipid | Golgi apparatus | - | ABO | -
Fucosyltransferase 3 (galactoside 3(4)-L-fucosyltransferase, Lewis blood group included) 1 | Type IA glycolipid + GDP-L-fucose => H+ + GDP + (Gal)2 (GalNAc)1 (Glc)1 (GlcNAc)1 (LFuc)2 (Cer)1 | Golgi apparatus | - | FUT3 | -
ABO blood group (transferase A, alpha 1-3-N-acetylgalactosaminyltransferase; transferase B, alpha 1-3-galactosyltransferase) | UDPgalactose + Type IH glycolipid => H+ + UDP + Type IB glycolipid | Golgi apparatus | - | ABO | -
Fucosyltransferase 3 (galactoside 3(4)-L-fucosyltransferase, Lewis blood group included) 1 | Type IB glycolipid + GDP-L-fucose => H+ + GDP + (Gal)3 (Glc)1 (GlcNAc)1 (LFuc)2 (Cer)1 | Golgi apparatus | - | FUT3 | -
Fucosyltransferase 3 (galactoside 3(4)-L-fucosyltransferase, Lewis blood group included) 1 | Type IH glycolipid + GDP-L-fucose => H+ + GDP + Leb glycolipid | Golgi apparatus | - | FUT3 | -
Fucosyltransferase 3 (galactoside 3(4)-L-fucosyltransferase, Lewis blood group included) 1 | Lc4Cer + GDP-L-fucose => H+ + GDP + Lea glycolipid | Golgi apparatus | - | FUT3 | -
ST3 beta-galactoside alpha-2,3-sialyltransferase 3 | Lc4Cer + CMP-N-acetyl-beta-neuraminate(2-) => H+ + CMP + (Gal)3 (Glc)1 (GlcNAc)1 (Cer)1 | Golgi apparatus | - | (ST3GAL3) or (ST3GAL3) or (ST3GAL3) or (ST3GAL3) or (ST3GAL3) or (ST3GAL3) or (ST3GAL3) or (ST3GAL3) or (ST3GAL3) or (ST3GAL3) or (ST3GAL3) | -
Fucosyltransferase 3 (galactoside 3(4)-L-fucosyltransferase, Lewis blood group included) 1 | GDP-L-fucose + (Gal)3 (Glc)1 (GlcNAc)1 (Cer)1 => H+ + GDP + IV3-a-Neu5Ac,III4-a-Fuc-Lc4Cer | Golgi apparatus | - | FUT3 | -
UDP-GlcNAc:betaGal beta-1,3-N-acetylglucosaminyltransferase 3, Golgi apparatus | UDPgalactose + N-acetyl-beta-D-glucosaminyl-(1->3)-beta-D-galactosyl-(1->4)-beta-D-glucosylceramide => H+ + UDP + Lactoneotetraosylceramide | Golgi apparatus | - | B3GNT3 | -
UDP-GlcNAc:betaGal beta-1,3-N-acetylglucosaminyltransferase 1 | UDP-N-acetyl-D-glucosamine + Lactoneotetraosylceramide => H+ + UDP + nLc5Cer | Golgi apparatus | - | B3GNT2 | -
UDP-GlcNAc:betaGal beta-1,3-N-acetylglucosaminyltransferase 3, Golgi apparatus | UDPgalactose + nLc5Cer => H+ + UDP + i-antigen | Golgi apparatus | - | B3GNT3 | -
UDP-GlcNAc:betaGal beta-1,3-N-acetylglucosaminyltransferase 1 | UDP-N-acetyl-D-glucosamine + i-antigen => H+ + UDP + nLc7Cer | Golgi apparatus | - | (B3GNT2) or (B3GNT2) | -
UDP-GlcNAc:betaGal beta-1,3-N-acetylglucosaminyltransferase 3, Golgi apparatus | UDPgalactose + nLc7Cer => H+ + UDP + nLc8Cer | Golgi apparatus | - | B3GNT3 | -
Alpha-(1,3)-fucosyltransferase | nLc8Cer + GDP-L-fucose => H+ + GDP + (Gal)4 (Glc)1 (GlcNAc)3 (LFuc)1 (Cer)1 | Golgi apparatus | - | FUT9 | -
Alpha-(1,3)-fucosyltransferase | GDP-L-fucose + (Gal)4 (Glc)1 (GlcNAc)3 (LFuc)1 (Cer)1 => H+ + GDP + (Gal)4 (Glc)1 (GlcNAc)3 (LFuc)2 (Cer)1 | Golgi apparatus | - | FUT9 | -
Alpha-(1,3)-fucosyltransferase | GDP-L-fucose + (Gal)4 (Glc)1 (GlcNAc)3 (LFuc)2 (Cer)1 => H+ + GDP + (Gal)4 (Glc)1 (GlcNAc)3 (LFuc)3 (Cer)1 | Golgi apparatus | - | FUT9 | -
Galactoside 2-alpha-L-fucosyltransferase 1 | i-antigen + GDP-L-fucose => H+ + VI2Fuc-nLc6 + GDP | Golgi apparatus | - | FUT1 | -
ABO blood group (transferase A, alpha 1-3-N-acetylgalactosaminyltransferase; transferase B, alpha 1-3-galactosyltransferase) | UDP-N-acetyl-D-galactosamine + VI2Fuc-nLc6 => H+ + UDP + (Gal)3 (GalNAc)1 (Glc)1 (GlcNAc)2 (LFuc)1 (Cer)1 | Golgi apparatus | - | ABO | -
UDP-GlcNAc:betaGal beta-1,3-N-acetylglucosaminyltransferase 3, Golgi apparatus | UDPgalactose + (Gal)3 (GalNAc)1 (Glc)1 (GlcNAc)2 (LFuc)1 (Cer)1 => H+ + UDP + (Gal)4 (GalNAc)1 (Glc)1 (GlcNAc)2 (LFuc)1 (Cer)1 | Golgi apparatus | - | B3GNT3 | -
Galactoside 2-alpha-L-fucosyltransferase 1 | (Gal)4 (GalNAc)1 (Glc)1 (GlcNAc)2 (LFuc)1 (Cer)1 + GDP-L-fucose => H+ + (Gal)4 (GalNAc)1 (Glc)1 (GlcNAc)2 (LFuc)2 (Cer)1 + GDP | Golgi apparatus | - | FUT1 | -
ABO blood group (transferase A, alpha 1-3-N-acetylgalactosaminyltransferase; transferase B, alpha 1-3-galactosyltransferase) | UDP-N-acetyl-D-galactosamine + (Gal)4 (GalNAc)1 (Glc)1 (GlcNAc)2 (LFuc)2 (Cer)1 => H+ + UDP + Type IIIAb | Golgi apparatus | - | ABO | -
ABO blood group (transferase A, alpha 1-3-N-acetylgalactosaminyltransferase; transferase B, alpha 1-3-galactosyltransferase) | UDPgalactose + VI2Fuc-nLc6 => H+ + UDP + (Gal)4 (Glc)1 (GlcNAc)2 (LFuc)1 (Cer)1 | Golgi apparatus | - | ABO | -
Alpha-(1,3)-fucosyltransferase | VI2Fuc-nLc6 + GDP-L-fucose => H+ + GDP + (Gal)3 (Glc)1 (GlcNAc)2 (LFuc)2 (Cer)1 | Golgi apparatus | - | FUT9 | -
Alpha-(1,3)-fucosyltransferase | GDP-L-fucose + (Gal)3 (Glc)1 (GlcNAc)2 (LFuc)2 (Cer)1 => H+ + GDP + (Gal)3 (Glc)1 (GlcNAc)2 (LFuc)3 (Cer)1 | Golgi apparatus | - | FUT9 | -
Alpha-(1,3)-fucosyltransferase | i-antigen + GDP-L-fucose => H+ + GDP + V3Fuc-nLc6Cer | Golgi apparatus | - | FUT9 | -
Alpha-(1,3)-fucosyltransferase | GDP-L-fucose + V3Fuc-nLc6Cer => H+ + GDP + V3Fuc,III3Fuc-nLc6Cer | Golgi apparatus | - | FUT9 | -
Alpha-(1,3)-fucosyltransferase | i-antigen + GDP-L-fucose => H+ + GDP + III3Fuc-nLc6Cer | Golgi apparatus | - | FUT9 | -
N-acetyllactosaminide beta-1,6-N-acetylglucosaminyl-transferase | UDP-N-acetyl-D-glucosamine + i-antigen => H+ + UDP + (Gal)3 (Glc)1 (GlcNAc)3 (Cer)1 | Golgi apparatus | - | GCNT2 | -
UDP-GlcNAc:betaGal beta-1,3-N-acetylglucosaminyltransferase 3, Golgi apparatus | UDPgalactose + (Gal)3 (Glc)1 (GlcNAc)3 (Cer)1 => H+ + UDP + I-antigen | Golgi apparatus | - | B3GNT3 | -
Galactoside 2-alpha-L-fucosyltransferase 1 | I-antigen + 2 GDP-L-fucose => 2 H+ + (Gal)4 (Glc)1 (GlcNAc)3 (LFuc)2 (Cer)1 + 2 GDP | Golgi apparatus | - | FUT1 | -
ABO blood group (transferase A, alpha 1-3-N-acetylgalactosaminyltransferase; transferase B, alpha 1-3-galactosyltransferase) | 2 UDPgalactose + (Gal)4 (Glc)1 (GlcNAc)3 (LFuc)2 (Cer)1 => 2 H+ + 2 UDP + (Gal)6 (Glc)1 (GlcNAc)3 (LFuc)2 (Cer)1 | Golgi apparatus | - | ABO | -
Type 2 lactosamine alpha-2,3-sialyltransferase | i-antigen + CMP-N-acetyl-beta-neuraminate(2-) => H+ + VI3NeuAc-nLc6Cer + CMP | Golgi apparatus | - | ST3GAL6 | -
Galactoside 2-alpha-L-fucosyltransferase 1 | Lactoneotetraosylceramide + GDP-L-fucose => H+ + Type IIH glycolipid + GDP | Golgi apparatus | - | FUT1 | -
ABO blood group (transferase A, alpha 1-3-N-acetylgalactosaminyltransferase; transferase B, alpha 1-3-galactosyltransferase) | UDPgalactose + Type IIH glycolipid => H+ + UDP + (Gal)3 (Glc)1 (GlcNAc)1 (LFuc)1 (Cer)1 | Golgi apparatus | - | ABO | -
ABO blood group (transferase A, alpha 1-3-N-acetylgalactosaminyltransferase; transferase B, alpha 1-3-galactosyltransferase) | UDP-N-acetyl-D-galactosamine + Type IIH glycolipid => H+ + UDP + (Gal)2 (GalNAc)1 (Glc)1 (GlcNAc)1 (LFuc)1 (Cer)1 | Golgi apparatus | - | ABO | -
UDP-GlcNAc:betaGal beta-1,3-N-acetylglucosaminyltransferase 3, Golgi apparatus | UDPgalactose + (Gal)2 (GalNAc)1 (Glc)1 (GlcNAc)1 (LFuc)1 (Cer)1 => H+ + UDP + (Gal)3 (GalNAc)1 (Glc)1 (GlcNAc)1 (LFuc)1 (Cer)1 | Golgi apparatus | - | B3GNT3 | -
Galactoside 2-alpha-L-fucosyltransferase 1 | (Gal)3 (GalNAc)1 (Glc)1 (GlcNAc)1 (LFuc)1 (Cer)1 + GDP-L-fucose => H+ + Type IIIH glycolipid + GDP | Golgi apparatus | - | FUT1 | -
ABO blood group (transferase A, alpha 1-3-N-acetylgalactosaminyltransferase; transferase B, alpha 1-3-galactosyltransferase) | UDP-N-acetyl-D-galactosamine + Type IIIH glycolipid => H+ + UDP + Type IIIA glycolipid | Golgi apparatus | - | ABO | -
Alpha-(1,3)-fucosyltransferase | Type IIH glycolipid + GDP-L-fucose => H+ + GDP + Ley glycolipid | Golgi apparatus | - | FUT9 | -
Alpha-(1,3)-fucosyltransferase | Lactoneotetraosylceramide + GDP-L-fucose => H+ + GDP + Lacto-N-fucopentaosyl III ceramide | Golgi apparatus | - | FUT9 | -
Type 2 lactosamine alpha-2,3-sialyltransferase | Lactoneotetraosylceramide + CMP-N-acetyl-beta-neuraminate(2-) => H+ + CMP + Sialyl-3-paragloboside | Golgi apparatus | 2.4.99.10 | ST3GAL6 | -
Alpha-(1,3)-fucosyltransferase | GDP-L-fucose + Sialyl-3-paragloboside => H+ + GDP + IV3-a-NeuAc,III3-a-Fuc-nLc4Cer | Golgi apparatus | - | FUT9 | -
Alpha-2,8-sialyltransferase 8E | CMP-N-acetyl-beta-neuraminate(2-) + Sialyl-3-paragloboside => H+ + 3,8-LD1 + CMP | Golgi apparatus | - | ST8SIA5 | -